AGORA2 Moraxella catarrhalis O35E: Tetrahydrobiopterin metabolism
Organism: Moraxella catarrhalis O35E
4 reactions and 4 genes.
Reactions are grouped by the subsystem they have in other AGORA2 strains.

reaction | equation | compartment | EC | gene rule | PMID
GTP Cyclohydrolase I | GTP + H2O → 7,8-dihydroneopterin 3-triphosphate(4-) + Formate + H+ | cytoplasm | 3.5.4.16 | 857571.5.1050_1.peg | -
Tetrahydrobiopterin-4A-Carbinolamine Dehydratase | 4a-hydroxytetrahydrobiopterin → 6,7-dihydrobiopterin + H2O | cytoplasm | - | DQN50_RS07825 [WP_003657103.1] or EA1_RS07300 | -
6, 7-Dihydropteridine Reductase | 6,7-dihydrobiopterin + H+ + NADH → NAD+ + 5,6,7,8-tetrahydrobiopterin | cytoplasm | 1.5.1.34 | EA1_RS02625 | -
NADPH:6, 7-Dihydropteridine Oxidoreductase Ec:1.5.1.34 | 6,7-dihydrobiopterin + H+ + NADPH → NADP+ + 5,6,7,8-tetrahydrobiopterin | cytoplasm | - | EA1_RS02625 | -